Sulfur metabolism in Streptococcus agalactiae FSL S3 005
Subsystem of AGORA2 Streptococcus agalactiae FSL S3 005, a genome-scale metabolic model of Streptococcus agalactiae FSL S3 005, version 2.01. It holds 5 reactions and 10 genes.

1. S-Alkyl-L-cysteine S-oxide alkyl-sulfenate-lyase (ACOASL)
   S-Alkyl-L-cysteine S-oxide <=> 2-aminoacrylic acid + Alkyl sulfenate  (cytosol)
   Genes: SAG0046_RS111755 or WP_000568323.1

2. thiol-containing-reductant:hydroperoxide oxidoreductase (H2O2OR)
   2 Aryl thiol + Hydroperoxide <=> Water + alcohol + Oxidized thiol-containing reductant (R-S-S-R)  (cytosol)
   Genes: ahpC

3. 2-mercaptoethanesulfonate,acetoacetate:NADP+ oxidoreductase (MESAAOR)
   Acetoacetate + Coenzyme M + Nicotinamide adenine dinucleotide phosphate <=> Carbon dioxide + Nicotinamide adenine dinucleotide phosphate - reduced + 2-(2-Oxopropylthio)ethanesulfonate  (cytosol)
   Genes: WP_000272353.1

4. Thioredoxin reductase (EC 1.8.1.9) (TRDRr)
   proton + Nicotinamide adenine dinucleotide phosphate - reduced + Oxidized thioredoxin <=> Nicotinamide adenine dinucleotide phosphate + Reduced thioredoxin  (cytosol)
   Genes: SAG0046_RS121120 or SAG0046_RS118385

5. Thiosulfate thiol sulfurtransferase (TSULST)
   2 Reduced glutathione + thiosulfate(2-) <=> Oxidized glutathione + Hydrogen sulfide + Sulfite  (cytosol)
   Genes: WP_000863499.1 or WP_000173345.1 or WP_000639606.1 or SAG0046_RS118720

Genes: SAG0046_RS111755, WP_000568323.1, ahpC, WP_000272353.1, SAG0046_RS121120, SAG0046_RS118385, WP_000863499.1, WP_000173345.1, WP_000639606.1, SAG0046_RS118720